Transport reactions in Homo sapiens (part 20 of 20)
Subsystem of blankName (saracardoso/Metabolic_Models), a genome-scale metabolic model of Homo sapiens. It holds 4034 reactions and 586 genes.

- 1-Myristoylglycerophosphoethanolamine (C14:0 Pe) [extracellular] → 1-Myristoylglycerophosphoethanolamine (C14:0 Pe) [cytosol]. Transport of 1-Myristoylglycerophosphoethanolamine (C14:0 Pe), Vescicular (EC 3.6.3.44, 3.6.3.1), no gene assigned. PMID 10856719.
- ATP [cytosol] + H2O [cytosol] + 1-Pentadecanoylglycerophosphoethanolamine (C15:0 Pe) [cytosol] → ADP [cytosol] + H+ [cytosol] + Pi [cytosol] + 1-Pentadecanoylglycerophosphoethanolamine (C15:0 Pe) [extracellular]. Transport of 1-Pentadecanoylglycerophosphoethanolamine (C15:0 Pe) (EC 3.6.3.1), encoded by ATP11A or ATP11C. PMID 25947375.
- 1-Pentadecanoylglycerophosphoethanolamine (C15:0 Pe) [extracellular] → 1-Pentadecanoylglycerophosphoethanolamine (C15:0 Pe) [cytosol]. Transport of 1-Pentadecanoylglycerophosphoethanolamine (C15:0 Pe), Vescicular (EC 3.6.3.44, 3.6.3.1), no gene assigned. PMID 10856719.
- ATP [cytosol] + H2O [cytosol] + 1-Hexadecenoylglycerophosphoethanolamine (C16:1 Pe, Delta 9) [cytosol] → ADP [cytosol] + H+ [cytosol] + Pi [cytosol] + 1-Hexadecenoylglycerophosphoethanolamine (C16:1 Pe, Delta 9) [extracellular]. Transport of 1-Hexadecenoylglycerophosphoethanolamine (C16:1 Pe, Delta 9) (EC 3.6.3.1), encoded by ATP11A or ATP11C. PMID 25947375.
- 1-Hexadecenoylglycerophosphoethanolamine (C16:1 Pe, Delta 9) [extracellular] → 1-Hexadecenoylglycerophosphoethanolamine (C16:1 Pe, Delta 9) [cytosol]. Transport of 1-Hexadecenoylglycerophosphoethanolamine (C16:1 Pe, Delta 9), Vescicular (EC 3.6.3.44, 3.6.3.1), no gene assigned. PMID 10856719.
- ATP [cytosol] + H2O [cytosol] + 1-Heptadecanoylglycerophosphoethanolamine (C17:0 Pe) [cytosol] → ADP [cytosol] + H+ [cytosol] + Pi [cytosol] + 1-Heptadecanoylglycerophosphoethanolamine (C17:0 Pe) [extracellular]. Transport of 1-Heptadecanoylglycerophosphoethanolamine (C17:0 Pe) (EC 3.6.3.1), encoded by ATP11A or ATP11C. PMID 25947375.
- 1-Heptadecanoylglycerophosphoethanolamine (C17:0 Pe) [extracellular] → 1-Heptadecanoylglycerophosphoethanolamine (C17:0 Pe) [cytosol]. Transport of 1-Heptadecanoylglycerophosphoethanolamine (C17:0 Pe), Vescicular (EC 3.6.3.44, 3.6.3.1), no gene assigned. PMID 10856719.
- ATP [cytosol] + H2O [cytosol] + 1-Eicosatrienoylglycerophosphoethanolamine (Delta 11, 14, 17), Lpe (20:3) [cytosol] → ADP [cytosol] + H+ [cytosol] + Pi [cytosol] + 1-Eicosatrienoylglycerophosphoethanolamine (Delta 11, 14, 17), Lpe (20:3) [extracellular]. 1-Eicosatrienoylglycerophosphoethanolamine (Delta 11, 14, 17), Lpe (20:3) (EC 3.6.3.1), encoded by ATP11A or ATP11C. PMID 25947375.
- 1-Eicosatrienoylglycerophosphoethanolamine (Delta 11, 14, 17), Lpe (20:3) [extracellular] → 1-Eicosatrienoylglycerophosphoethanolamine (Delta 11, 14, 17), Lpe (20:3) [cytosol]. 1-Eicosatrienoylglycerophosphoethanolamine (Delta 11, 14, 17), Lpe (20:3), Vescicular (EC 3.6.3.44, 3.6.3.1), no gene assigned. PMID 10856719.
- ATP [cytosol] + H2O [cytosol] + 1-Docosahexenoylglyceroethanolamine (Delta 4, 7, 10, 13, 16, 19), Lpe (22:6) [cytosol] → ADP [cytosol] + H+ [cytosol] + Pi [cytosol] + 1-Docosahexenoylglyceroethanolamine (Delta 4, 7, 10, 13, 16, 19), Lpe (22:6) [extracellular]. Transport of 1-Docosahexenoylglyceroethanolamine (Delta 4, 7, 10, 13, 16, 19), Lpe (22:6) (EC 3.6.3.1), encoded by ATP11A or ATP11C. PMID 25947375.
- 1-Docosahexenoylglyceroethanolamine (Delta 4, 7, 10, 13, 16, 19), Lpe (22:6) [extracellular] → 1-Docosahexenoylglyceroethanolamine (Delta 4, 7, 10, 13, 16, 19), Lpe (22:6) [cytosol]. Transport of 1-Docosahexenoylglyceroethanolamine (Delta 4, 7, 10, 13, 16, 19), Lpe (22:6), Vescicular (EC 3.6.3.44, 3.6.3.1), no gene assigned. PMID 10856719.
- ATP [cytosol] + H2O [cytosol] + 2-Linoleoylglycerophosphoethanolamine [cytosol] → ADP [cytosol] + H+ [cytosol] + Pi [cytosol] + 2-Linoleoylglycerophosphoethanolamine [extracellular]. Transport of 2-Linoleoylglycerophosphoethanolamine (EC 3.6.3.1), encoded by ATP11A or ATP11C. PMID 25947375.
- 2-Linoleoylglycerophosphoethanolamine [extracellular] → 2-Linoleoylglycerophosphoethanolamine [cytosol]. Transport of 2-Linoleoylglycerophosphoethanolamine, Vescicular (EC 3.6.3.44, 3.6.3.1), no gene assigned. PMID 10856719.
- ATP [cytosol] + H2O [cytosol] + 1-Arachidonoyl-Sn-Glycero-3-Phosphoethanolamine [cytosol] → ADP [cytosol] + H+ [cytosol] + Pi [cytosol] + 1-Arachidonoyl-Sn-Glycero-3-Phosphoethanolamine [extracellular]. Transport of 1-Arachidonoyl-Sn-Glycero-3-Phosphoethanolamine (EC 3.6.3.1), encoded by ATP11A or ATP11C. PMID 25947375.
- 1-Arachidonoyl-Sn-Glycero-3-Phosphoethanolamine [extracellular] → 1-Arachidonoyl-Sn-Glycero-3-Phosphoethanolamine [cytosol]. Transport of 1-Arachidonoyl-Sn-Glycero-3-Phosphoethanolamine, Vescicular (EC 3.6.3.44, 3.6.3.1), no gene assigned. PMID 10856719.
- ATP [cytosol] + H2O [cytosol] + 1-Dihomo-Linolenoylglycerophosphoethanolamine (20:3, Delta 8, 11, 14) [cytosol] → ADP [cytosol] + H+ [cytosol] + Pi [cytosol] + 1-Dihomo-Linolenoylglycerophosphoethanolamine (20:3, Delta 8, 11, 14) [extracellular]. Transport of 1-Dihomo-Linolenoylglycerophosphoethanolamine (20:3, Delta 8, 11, 14) (EC 3.6.3.1), encoded by ATP11A or ATP11C. PMID 25947375.
- 1-Dihomo-Linolenoylglycerophosphoethanolamine (20:3, Delta 8, 11, 14) [extracellular] → 1-Dihomo-Linolenoylglycerophosphoethanolamine (20:3, Delta 8, 11, 14) [cytosol]. Transport of 1-Dihomo-Linolenoylglycerophosphoethanolamine (20:3, Delta 8, 11, 14), Vescicular (EC 3.6.3.44, 3.6.3.1), no gene assigned. PMID 10856719.
- ATP [cytosol] + H2O [cytosol] + 1-Linoleoylglycerophosphoethanolamine (Delta 9,12) [cytosol] → ADP [cytosol] + H+ [cytosol] + Pi [cytosol] + 1-Linoleoylglycerophosphoethanolamine (Delta 9,12) [extracellular]. Transport of 1-Linoleoylglycerophosphoethanolamine (Delta 9, 12) (EC 3.6.3.1), encoded by ATP11A or ATP11C. PMID 25947375.
- 1-Linoleoylglycerophosphoethanolamine (Delta 9,12) [extracellular] → 1-Linoleoylglycerophosphoethanolamine (Delta 9,12) [cytosol]. Transport of 1-Linoleoylglycerophosphoethanolamine (Delta 9, 12), Vescicular (EC 3.6.3.44, 3.6.3.1), no gene assigned. PMID 10856719.
- ATP [cytosol] + H2O [cytosol] + 1-Palmitoylglycerophosphoethanolamine [cytosol] → ADP [cytosol] + H+ [cytosol] + Pi [cytosol] + 1-Palmitoylglycerophosphoethanolamine [extracellular]. Transport of 1-Palmitoylglycerophosphoethanolamine (EC 3.6.3.1), encoded by ATP11A or ATP11C. PMID 25947375.
- 1-Palmitoylglycerophosphoethanolamine [extracellular] → 1-Palmitoylglycerophosphoethanolamine [cytosol]. Transport of 1-Palmitoylglycerophosphoethanolamine, Vescicular (EC 3.6.3.1), no gene assigned. PMID 10856719.
- ATP [cytosol] + H2O [cytosol] + 1-Oleoylglycerophosphoethanolamine (Delta 9) [cytosol] → ADP [cytosol] + H+ [cytosol] + Pi [cytosol] + 1-Oleoylglycerophosphoethanolamine (Delta 9) [extracellular]. Transport of 1-Oleoylglycerophosphoethanolamine (Delta 9) (EC 3.6.3.1), encoded by ATP11A or ATP11C. PMID 25947375.
- 1-Oleoylglycerophosphoethanolamine (Delta 9) [extracellular] → 1-Oleoylglycerophosphoethanolamine (Delta 9) [cytosol]. Transport of 1-Oleoylglycerophosphoethanolamine (Delta 9), Vescicular (EC 3.6.3.1), no gene assigned. PMID 10856719.
- ATP [cytosol] + H2O [cytosol] + 1-Palmitoylglycerophosphocholine [cytosol] → ADP [cytosol] + H+ [cytosol] + Pi [cytosol] + 1-Palmitoylglycerophosphocholine [extracellular]. Transport of 1-Palmitoylglycerophosphocholine (EC 3.6.3.44, 3.6.3.1), encoded by ABCB4 or ATP8B1 or ATP8B2 or ABCA1 or ATP10A. PMID 9070263, 11355874, 25947375. Closed in the default model.
- 1-Palmitoylglycerophosphocholine [extracellular] → 1-Palmitoylglycerophosphocholine [cytosol]. Transport of 1-Palmitoylglycerophosphocholine, Vescicular (EC 3.6.3.44, 3.6.3.1), no gene assigned. PMID 10856719. Closed in the default model.
- ATP [cytosol] + H2O [cytosol] + 1-Stearoylglycerophosphoethanolamine [cytosol] → ADP [cytosol] + H+ [cytosol] + Pi [cytosol] + 1-Stearoylglycerophosphoethanolamine [extracellular]. Transport of 1-Stearoylglycerophosphoethanolamine (EC 3.6.3.1), encoded by ATP11A or ATP11C. PMID 25947375.
- 1-Stearoylglycerophosphoethanolamine [extracellular] → 1-Stearoylglycerophosphoethanolamine [cytosol]. Transport of 1-Stearoylglycerophosphoethanolamine, Vescicular (EC 3.6.3.1), no gene assigned. PMID 10856719.
- Sm (D18:0/24:1), Sphingomyelin [cytosol] → Sm (D18:0/24:1), Sphingomyelin [extracellular]. Transport of Sphingomyelin (D18:0/24:1), no gene assigned. Closed in the default model.
- Sm (D18:0/24:1), Sphingomyelin [extracellular] → Sm (D18:0/24:1), Sphingomyelin [cytosol]. Transport of Sphingomyelin (D18:0/24:1) Vescicular Transport (EC 3.6.3.1), no gene assigned. PMID 11581500, 10856719.
- ATP [cytosol] + H2O [cytosol] + Sm (D18:0/24:1), Sphingomyelin [cytosol] → ADP [cytosol] + H+ [cytosol] + Pi [cytosol] + Sm (D18:0/24:1), Sphingomyelin [extracellular]. Transport of Sphingomyelin (D18:0/24:1), Active Transport (EC 3.6.3.44), encoded by ABCB1 or ABCC1.
- Sm (D18:1/14:0), Sphingomyelin [cytosol] → Sm (D18:1/14:0), Sphingomyelin [extracellular]. Transport of Sphingomyelin (D18:1/14:0), no gene assigned. Closed in the default model.
- Sm (D18:1/14:0), Sphingomyelin [extracellular] → Sm (D18:1/14:0), Sphingomyelin [cytosol]. Transport of Sphingomyelin (D18:1/14:0), Vescicular Transport (EC 3.6.3.1), no gene assigned. PMID 11581500, 10856719.
- ATP [cytosol] + H2O [cytosol] + Sm (D18:1/14:0), Sphingomyelin [cytosol] → ADP [cytosol] + H+ [cytosol] + Pi [cytosol] + Sm (D18:1/14:0), Sphingomyelin [extracellular]. Transport of Sphingomyelin (D18:1/14:0), Active Transport (EC 3.6.3.44), encoded by ABCB1 or ABCC1.
- Sm (D18:1/15:0), Sphingomyelin [cytosol] → Sm (D18:1/15:0), Sphingomyelin [extracellular]. Transport of Sphingomyelin (D18:1/15:0), no gene assigned. Closed in the default model.
- Sm (D18:1/15:0), Sphingomyelin [extracellular] → Sm (D18:1/15:0), Sphingomyelin [cytosol]. Transport of Sphingomyelin (D18:1/15:0), Vescicular Transport (EC 3.6.3.1), no gene assigned. PMID 11581500, 10856719.
- ATP [cytosol] + H2O [cytosol] + Sm (D18:1/15:0), Sphingomyelin [cytosol] → ADP [cytosol] + H+ [cytosol] + Pi [cytosol] + Sm (D18:1/15:0), Sphingomyelin [extracellular]. Transport of Sphingomyelin (D18:1/15:0), Active Transport (EC 3.6.3.44), encoded by ABCB1 or ABCC1.
- Sm (D18:1/16:0), Sphingomyelin [cytosol] → Sm (D18:1/16:0), Sphingomyelin [extracellular]. Transport of Sphingomyelin (D18:1/16:0), no gene assigned. Closed in the default model.
- Sm (D18:1/16:0), Sphingomyelin [extracellular] → Sm (D18:1/16:0), Sphingomyelin [cytosol]. Transport of Sphingomyelin (D18:1/16:0), Vescicular Transport (EC 3.6.3.1), no gene assigned. PMID 11581500, 10856719.
- ATP [cytosol] + H2O [cytosol] + Sm (D18:1/16:0), Sphingomyelin [cytosol] → ADP [cytosol] + H+ [cytosol] + Pi [cytosol] + Sm (D18:1/16:0), Sphingomyelin [extracellular]. Transport of Sphingomyelin (D18:1/16:0), Active Transport (EC 3.6.3.44), encoded by ABCB1 or ABCC1.
- Sm (D18:1/16:1), Sphingomyelin [cytosol] → Sm (D18:1/16:1), Sphingomyelin [extracellular]. Transport of Sphingomyelin (D18:1/16:1), no gene assigned. Closed in the default model.
- Sm (D18:1/16:1), Sphingomyelin [extracellular] → Sm (D18:1/16:1), Sphingomyelin [cytosol]. Transport of Sphingomyelin (D18:1/16:1), Vescicular Transport (EC 3.6.3.1), no gene assigned. PMID 11581500, 10856719.
- ATP [cytosol] + H2O [cytosol] + Sm (D18:1/16:1), Sphingomyelin [cytosol] → ADP [cytosol] + H+ [cytosol] + Pi [cytosol] + Sm (D18:1/16:1), Sphingomyelin [extracellular]. Transport of Sphingomyelin (D18:1/16:1), Active Transport (EC 3.6.3.44), encoded by ABCB1 or ABCC1.
- Sm (D18:1/17:0), Sphingomyelin [cytosol] → Sm (D18:1/17:0), Sphingomyelin [extracellular]. Transport of Sphingomyelin (D18:1/17:0) (EC 2.3.1.13), no gene assigned. Closed in the default model.
- Sm (D18:1/17:0), Sphingomyelin [extracellular] → Sm (D18:1/17:0), Sphingomyelin [cytosol]. Transport of Sphingomyelin (D18:1/17:0), Vescicular (EC 3.6.3.1), no gene assigned. PMID 11581500, 10856719.
- ATP [cytosol] + H2O [cytosol] + Sm (D18:1/17:0), Sphingomyelin [cytosol] → ADP [cytosol] + H+ [cytosol] + Pi [cytosol] + Sm (D18:1/17:0), Sphingomyelin [extracellular]. Transport of Sphingomyelin (D18:1/17:0), Active (EC 3.6.3.44), encoded by ABCB1 or ABCC1.
- Sm (D18:1/18:0), Sphingomyelin [cytosol] → Sm (D18:1/18:0), Sphingomyelin [extracellular]. Transport of Sphingomyelin (D18:1/18:0), no gene assigned. Closed in the default model.
- Sm (D18:1/18:0), Sphingomyelin [extracellular] → Sm (D18:1/18:0), Sphingomyelin [cytosol]. Transport of Sphingomyelin (D18:1/18:0), Vescicular, no gene assigned. PMID 11581500, 10856719.
- ATP [cytosol] + H2O [cytosol] + Sm (D18:1/18:0), Sphingomyelin [cytosol] → ADP [cytosol] + H+ [cytosol] + Pi [cytosol] + Sm (D18:1/18:0), Sphingomyelin [extracellular]. Transport of Sphingomyelin (D18:1/18:0), Active (EC 3.6.3.44), encoded by ABCB1 or ABCC1.
- Sm (D18:1/18:1), Sphingomyelin [cytosol] → Sm (D18:1/18:1), Sphingomyelin [extracellular]. Transport of Sphingomyelin (D18:1/18:1), no gene assigned. Closed in the default model.
- Sm (D18:1/18:1), Sphingomyelin [extracellular] → Sm (D18:1/18:1), Sphingomyelin [cytosol]. Transport of Sphingomyelin (D18:1/18:1), Vescicular, no gene assigned. PMID 11581500, 10856719.
- ATP [cytosol] + H2O [cytosol] + Sm (D18:1/18:1), Sphingomyelin [cytosol] → ADP [cytosol] + H+ [cytosol] + Pi [cytosol] + Sm (D18:1/18:1), Sphingomyelin [extracellular]. Transport of Sphingomyelin (D18:1/18:1), Active (EC 3.6.3.44), encoded by ABCB1 or ABCC1.
- Sm (D18:1/20:0), Sphingomyelin [cytosol] → Sm (D18:1/20:0), Sphingomyelin [extracellular]. Transport of Sphingomyelin (D18:1/20:0), no gene assigned. Closed in the default model.
- Sm (D18:1/20:0), Sphingomyelin [extracellular] → Sm (D18:1/20:0), Sphingomyelin [cytosol]. Transport of Sphingomyelin (D18:1/20:0), Vescicular, no gene assigned. PMID 11581500, 10856719.
- ATP [cytosol] + H2O [cytosol] + Sm (D18:1/20:0), Sphingomyelin [cytosol] → ADP [cytosol] + H+ [cytosol] + Pi [cytosol] + Sm (D18:1/20:0), Sphingomyelin [extracellular]. Transport of Sphingomyelin (D18:1/20:0), Active (EC 3.6.3.44), encoded by ABCB1 or ABCC1.
- Sm (D18:1/20:1), Sphingomyelin [cytosol] → Sm (D18:1/20:1), Sphingomyelin [extracellular]. Transport of Sphingomyelin (D18:1/20:1), no gene assigned. Closed in the default model.
- Sm (D18:1/20:1), Sphingomyelin [extracellular] → Sm (D18:1/20:1), Sphingomyelin [cytosol]. Transport of Sphingomyelin (D18:1/20:1), Vescicular, no gene assigned. PMID 11581500, 10856719.
- ATP [cytosol] + H2O [cytosol] + Sm (D18:1/20:1), Sphingomyelin [cytosol] → ADP [cytosol] + H+ [cytosol] + Pi [cytosol] + Sm (D18:1/20:1), Sphingomyelin [extracellular]. Transport of Sphingomyelin (D18:1/20:1), Active (EC 3.6.3.44), encoded by ABCB1 or ABCC1.
- Sm (D18:1/21:0), Sphingomyelin [cytosol] → Sm (D18:1/21:0), Sphingomyelin [extracellular]. Transport of Sphingomyelin (D18:1/21:0), no gene assigned. Closed in the default model.
- Sm (D18:1/21:0), Sphingomyelin [extracellular] → Sm (D18:1/21:0), Sphingomyelin [cytosol]. Transport of Sphingomyelin (D18:1/21:0), Vescicular, no gene assigned. PMID 11581500, 10856719.
- ATP [cytosol] + H2O [cytosol] + Sm (D18:1/21:0), Sphingomyelin [cytosol] → ADP [cytosol] + H+ [cytosol] + Pi [cytosol] + Sm (D18:1/21:0), Sphingomyelin [extracellular]. Transport of Sphingomyelin (D18:1/21:0), Active (EC 3.6.3.44), encoded by ABCB1 or ABCC1.
- Sm (D18:1/22:0), Sphingomyelin [cytosol] → Sm (D18:1/22:0), Sphingomyelin [extracellular]. Transport of Sphingomyelin (D18:1/22:0), no gene assigned. Closed in the default model.
- Sm (D18:1/22:0), Sphingomyelin [extracellular] → Sm (D18:1/22:0), Sphingomyelin [cytosol]. Transport of Sphingomyelin (D18:1/22:0), Vescicular Transport, no gene assigned. PMID 11581500, 10856719.
- ATP [cytosol] + H2O [cytosol] + Sm (D18:1/22:0), Sphingomyelin [cytosol] → ADP [cytosol] + H+ [cytosol] + Pi [cytosol] + Sm (D18:1/22:0), Sphingomyelin [extracellular]. Transport of Sphingomyelin (D18:1/22:0), Active Transport (EC 3.6.3.44), encoded by ABCB1 or ABCC1.
- Sm (D18:1/22:1), Sphingomyelin [cytosol] → Sm (D18:1/22:1), Sphingomyelin [extracellular]. Transport of Sphingomyelin (D18:1/22:1) (EC 2.3.1.13), no gene assigned. Closed in the default model.
- Sm (D18:1/22:1), Sphingomyelin [extracellular] → Sm (D18:1/22:1), Sphingomyelin [cytosol]. Transport of Sphingomyelin (D18:1/22:1), Vescicular, no gene assigned. PMID 11581500, 10856719.
- ATP [cytosol] + H2O [cytosol] + Sm (D18:1/22:1), Sphingomyelin [cytosol] → ADP [cytosol] + H+ [cytosol] + Pi [cytosol] + Sm (D18:1/22:1), Sphingomyelin [extracellular]. Transport of Sphingomyelin (D18:1/22:1), Active (EC 3.6.3.44), encoded by ABCB1 or ABCC1.
- Sm (D18:1/23:0), Sphingomyelin [cytosol] → Sm (D18:1/23:0), Sphingomyelin [extracellular]. Transport of Sphingomyelin (D18:1/23:0), no gene assigned. Closed in the default model.
- Sm (D18:1/23:0), Sphingomyelin [extracellular] → Sm (D18:1/23:0), Sphingomyelin [cytosol]. Transport of Sphingomyelin (D18:1/23:0), Vescicular, no gene assigned. PMID 11581500, 10856719.
- ATP [cytosol] + H2O [cytosol] + Sm (D18:1/23:0), Sphingomyelin [cytosol] → ADP [cytosol] + H+ [cytosol] + Pi [cytosol] + Sm (D18:1/23:0), Sphingomyelin [extracellular]. Transport of Sphingomyelin (D18:1/23:0), Active (EC 3.6.3.44), encoded by ABCB1 or ABCC1.
- Sm (D18:0/24:0), Sphingomyelin [cytosol] → Sm (D18:0/24:0), Sphingomyelin [extracellular]. Transport of Sphingomyelin (D18:0/24:0), no gene assigned. Closed in the default model.
- Sm (D18:0/24:0), Sphingomyelin [extracellular] → Sm (D18:0/24:0), Sphingomyelin [cytosol]. Transport of Sphingomyelin (D18:0/24:0), Vescicular Transport, no gene assigned. PMID 11581500, 10856719.
- ATP [cytosol] + H2O [cytosol] + Sm (D18:0/24:0), Sphingomyelin [cytosol] → ADP [cytosol] + H+ [cytosol] + Pi [cytosol] + Sm (D18:0/24:0), Sphingomyelin [extracellular]. Transport of Sphingomyelin (D18:0/24:0), Active Transport (EC 3.6.3.44), encoded by ABCB1 or ABCC1.
- Sm (D18:0/25:0), Sphingomyelin [cytosol] → Sm (D18:0/25:0), Sphingomyelin [extracellular]. Transport of Sphingomyelin (D18:0/25:0), no gene assigned. Closed in the default model.
- Sm (D18:0/25:0), Sphingomyelin [extracellular] → Sm (D18:0/25:0), Sphingomyelin [cytosol]. Transport of Sphingomyelin (D18:0/25:0), Vescicular Transport, no gene assigned. PMID 11581500, 10856719.
- ATP [cytosol] + H2O [cytosol] + Sm (D18:0/25:0), Sphingomyelin [cytosol] → ADP [cytosol] + H+ [cytosol] + Pi [cytosol] + Sm (D18:0/25:0), Sphingomyelin [extracellular]. Transport of Sphingomyelin (D18:0/25:0), Active Transport (EC 3.6.3.44), encoded by ABCB1 or ABCC1.
- 2-Hydroxy-Isocaproate [extracellular] → 2-Hydroxy-Isocaproate [cytosol]. Transport of 2-Hydroxy-Isocaproate, Extracellular, Uptake (EC 3.6.3.44), no gene assigned. Closed in the default model.
- 2-Hydroxy-Isocaproate [cytosol] → 2-Hydroxy-Isocaproate [extracellular]. Transport of 2-Hydroxy-Isocaproate, Extracellular, Secretion, no gene assigned. Closed in the default model.
- methylamine [cytosol] ⇌ methylamine [extracellular]. Facilitated Diffusion via Aquaporin into Extracellular Space (EC 3.6.3.44), encoded by AQP8. PMID 15948717.
- H+ [cytosol] + methylamine [extracellular] → H+ [extracellular] + methylamine [cytosol]. Transport via Proton Antiport (Ammonium Transporter Rh Type C Or Type B) into Extracellular Space, encoded by RHBG or RHCG. Closed in the default model.
- Na+ [extracellular] + hexadecenoylcarnitine(9) [extracellular] → hexadecenoylcarnitine(9) [cytosol] + Na+ [cytosol]. Uptake via Octn2 Transporter into Extracellular Space, encoded by SLC1A5 or SLC22A5. PMID 9685390, 11306651.
- hexadecenoylcarnitine(9) [cytosol] → hexadecenoylcarnitine(9) [extracellular]. Passive Diffusion into Extracellular Space, no gene assigned. PMID 26037250. Closed in the default model.
- calcitriol [extracellular] → calcitriol [cytosol]. Transport As Vitamin D, encoded by NPC1L1 or SCARB1 or CD36.
- calcitriol [cytosol] → calcitriol [extracellular]. Assumed Passive Diffusion into Extracellular Space, no gene assigned. Closed in the default model.
- apoB100 [cytosol] → apoB100 [extracellular]. Transport of Apo B, Extracellular, no gene assigned. Closed in the default model.
- apoB100 [extracellular] → apoB100 [cytosol]. Transport of Apo B, Extracellular, no gene assigned. Closed in the default model.
- apoC1 [cytosol] → apoC1 [extracellular]. Transport of Apo C1, Extracellular, no gene assigned.
- apoC1 [extracellular] → apoC1 [cytosol]. Transport of Apo C1, Extracellular, no gene assigned. Closed in the default model.
- apoC2 [cytosol] → apoC2 [extracellular]. Transport of Apo C2, Extracellular, no gene assigned. Closed in the default model.
- apoC2 [extracellular] → apoC2 [cytosol]. Transport of Apo C2, Extracellular, no gene assigned. Closed in the default model.
- apoC3 [cytosol] → apoC3 [extracellular]. Transport of Apo C3, Extracellular, no gene assigned. Closed in the default model.
- apoC3 [extracellular] → apoC3 [cytosol]. Transport of Apo C3, Extracellular, no gene assigned. Closed in the default model.
- apoE [cytosol] → apoE [extracellular]. Transport of Apo E, Extracellular, no gene assigned.
- apoE [extracellular] → apoE [cytosol]. Transport of Apo E, Extracellular, no gene assigned. Closed in the default model.
- ATP [cytosol] + H2O [cytosol] + 12-Dehydrocholic acid; 12-Oxodeoxycholic acid; 12oxo-3alpha,7alpha-Dihydroxy-5beta-cholan-24-oic acid [cytosol] → ADP [cytosol] + H+ [cytosol] + Pi [cytosol] + 12-Dehydrocholic acid; 12-Oxodeoxycholic acid; 12oxo-3alpha,7alpha-Dihydroxy-5beta-cholan-24-oic acid [extracellular]. 12-Dehydrocholic acid ABC bile acid transporter, encoded by ABCC2 or ABCB11 or ABCC3 or ABCC4. PMID 25210150, 26579438, 23506869.
- HCO3- [cytosol] + 12-Dehydrocholic acid; 12-Oxodeoxycholic acid; 12oxo-3alpha,7alpha-Dihydroxy-5beta-cholan-24-oic acid [extracellular] → HCO3- [extracellular] + 12-Dehydrocholic acid; 12-Oxodeoxycholic acid; 12oxo-3alpha,7alpha-Dihydroxy-5beta-cholan-24-oic acid [cytosol]. 12-Dehydrocholic acid transport via bicarbonate countertransport, encoded by SLCO1B3 or SLCO1B1 or SLC51A or SLC51B. PMID 25210150, 26579438. Closed in the default model.
- 2 Na+ [extracellular] + 12-Dehydrocholic acid; 12-Oxodeoxycholic acid; 12oxo-3alpha,7alpha-Dihydroxy-5beta-cholan-24-oic acid [extracellular] → 2 Na+ [cytosol] + 12-Dehydrocholic acid; 12-Oxodeoxycholic acid; 12oxo-3alpha,7alpha-Dihydroxy-5beta-cholan-24-oic acid [cytosol]. 12-Dehydrocholic acid transport via sodium cotransport, encoded by SLC10A1 or SLC10A2. PMID 25210150, 26579438.
- ATP [cytosol] + H2O [cytosol] + Cholic acid 3-sulfate [cytosol] → ADP [cytosol] + H+ [cytosol] + Pi [cytosol] + Cholic acid 3-sulfate [extracellular]. Cholic acid 3-sulfate ABC bile acid transporter, encoded by ABCC2 or ABCC3 or ABCG2 or ABCC4. PMID 19131563, 25210150. Closed in the default model.
- HCO3- [cytosol] + Cholic acid 3-sulfate [extracellular] → HCO3- [extracellular] + Cholic acid 3-sulfate [cytosol]. Cholic acid 3-sulfate transport via bicarbonate countertransport, encoded by SLCO1B3 or SLCO1B1. PMID 19131563. Closed in the default model.
- ATP [cytosol] + H2O [cytosol] + Coprostanol [cytosol] → ADP [cytosol] + H+ [cytosol] + Pi [cytosol] + Coprostanol [extracellular]. Coprostanol ABC bile acid transporter, encoded by ABCC2 or ABCB11 or ABCC3 or ABCC4. PMID 25210150, 26579438, 23506869.
- HCO3- [cytosol] + Coprostanol [extracellular] → HCO3- [extracellular] + Coprostanol [cytosol]. Coprostanol transport via bicarbonate countertransport, encoded by SLCO1B3 or SLCO1B1 or SLC51A or SLC51B. PMID 25210150, 26579438. Closed in the default model.
- 2 Na+ [extracellular] + Coprostanol [extracellular] → 2 Na+ [cytosol] + Coprostanol [cytosol]. Coprostanol transport via sodium cotransport, encoded by SLC10A1 or SLC10A2. PMID 25210150, 26579438.
- ATP [cytosol] + H2O [cytosol] + Deoxycholic acid 3-sulfate [cytosol] → ADP [cytosol] + H+ [cytosol] + Pi [cytosol] + Deoxycholic acid 3-sulfate [extracellular]. Deoxycholic acid 3-sulfate ABC bile acid transporter, encoded by ABCC2 or ABCC3 or ABCG2 or ABCC4. PMID 19131563, 25210150. Closed in the default model.
- HCO3- [cytosol] + Deoxycholic acid 3-sulfate [extracellular] → HCO3- [extracellular] + Deoxycholic acid 3-sulfate [cytosol]. Deoxycholic acid 3-sulfate transport via bicarbonate countertransport, encoded by SLCO1B3 or SLCO1B1. PMID 19131563. Closed in the default model.
- ATP [cytosol] + H2O [cytosol] + Glycocholic acid 3-sulfate [cytosol] → ADP [cytosol] + H+ [cytosol] + Pi [cytosol] + Glycocholic acid 3-sulfate [extracellular]. Glycocholic acid 3-sulfate ABC bile acid transporter, encoded by ABCC2 or ABCC3 or ABCG2 or ABCC4. PMID 19131563, 25210150. Closed in the default model.
- HCO3- [cytosol] + Glycocholic acid 3-sulfate [extracellular] → HCO3- [extracellular] + Glycocholic acid 3-sulfate [cytosol]. Glycocholic acid 3-sulfate transport via bicarbonate countertransport, encoded by SLCO1B3 or SLCO1B1. PMID 19131563. Closed in the default model.
- ATP [cytosol] + H2O [cytosol] + Glycochenodeoxycholic acid 3-sulfate [cytosol] → ADP [cytosol] + H+ [cytosol] + Pi [cytosol] + Glycochenodeoxycholic acid 3-sulfate [extracellular]. Glycochenodeoxycholic acid 3-sulfate ABC bile acid transporter, encoded by ABCC2 or ABCC3 or ABCG2 or ABCC4. PMID 19131563, 25210150. Closed in the default model.
- HCO3- [cytosol] + Glycochenodeoxycholic acid 3-sulfate [extracellular] → HCO3- [extracellular] + Glycochenodeoxycholic acid 3-sulfate [cytosol]. Glycochenodeoxycholic acid 3-sulfate via bicarbonate countertransport, encoded by SLCO1B3 or SLCO1B1. PMID 19131563. Closed in the default model.
- ATP [cytosol] + H2O [cytosol] + Glycodeoxycholic acid 3-sulfate [cytosol] → ADP [cytosol] + H+ [cytosol] + Pi [cytosol] + Glycodeoxycholic acid 3-sulfate [extracellular]. Glycodeoxycholic acid 3-sulfate ABC bile acid transporter, encoded by ABCC2 or ABCC3 or ABCG2 or ABCC4. PMID 19131563, 25210150. Closed in the default model.
- HCO3- [cytosol] + Glycodeoxycholic acid 3-sulfate [extracellular] → HCO3- [extracellular] + Glycodeoxycholic acid 3-sulfate [cytosol]. Glycodeoxycholic acid 3-sulfate via bicarbonate countertransport, encoded by SLCO1B3 or SLCO1B1. PMID 19131563. Closed in the default model.
- ATP [cytosol] + H2O [cytosol] + Glycoursodeoxycholic acid 3-sulfate [cytosol] → ADP [cytosol] + H+ [cytosol] + Pi [cytosol] + Glycoursodeoxycholic acid 3-sulfate [extracellular]. Glycoursodeoxycholic acid 3-sulfate ABC bile acid transporter, encoded by ABCC2 or ABCC3 or ABCG2 or ABCC4. PMID 19131563, 25210150. Closed in the default model.
- HCO3- [cytosol] + Glycoursodeoxycholic acid 3-sulfate [extracellular] → HCO3- [extracellular] + Glycoursodeoxycholic acid 3-sulfate [cytosol]. Glycoursodeoxycholic acid 3-sulfate via bicarbonate countertransport, encoded by SLCO1B3 or SLCO1B1. PMID 19131563. Closed in the default model.
- ATP [cytosol] + H2O [cytosol] + Isochenodeoxycholic acid; 3beta,7alpha-Dihydroxy-5beta-cholanic acid [cytosol] → ADP [cytosol] + H+ [cytosol] + Pi [cytosol] + Isochenodeoxycholic acid; 3beta,7alpha-Dihydroxy-5beta-cholanic acid [extracellular]. Isochenodeoxycholic acid ABC bile acid transporter, encoded by ABCC2 or ABCB11 or ABCC3 or ABCC4. PMID 25210150, 26579438, 23506869.
- HCO3- [cytosol] + Isochenodeoxycholic acid; 3beta,7alpha-Dihydroxy-5beta-cholanic acid [extracellular] → HCO3- [extracellular] + Isochenodeoxycholic acid; 3beta,7alpha-Dihydroxy-5beta-cholanic acid [cytosol]. Isochenodeoxycholic acid transport via bicarbonate countertransport, encoded by SLCO1B3 or SLCO1B1 or SLC51A or SLC51B. PMID 25210150, 26579438. Closed in the default model.
- 2 Na+ [extracellular] + Isochenodeoxycholic acid; 3beta,7alpha-Dihydroxy-5beta-cholanic acid [extracellular] → 2 Na+ [cytosol] + Isochenodeoxycholic acid; 3beta,7alpha-Dihydroxy-5beta-cholanic acid [cytosol]. Isochenodeoxycholic acid transport via sodium cotransport, encoded by SLC10A1 or SLC10A2. PMID 25210150, 26579438.
- ATP [cytosol] + H2O [cytosol] + Isochenodeoxycholic acid; 3beta,7alpha,12alpha-Trihydroxy-5beta-cholanic acid [cytosol] → ADP [cytosol] + H+ [cytosol] + Pi [cytosol] + Isochenodeoxycholic acid; 3beta,7alpha,12alpha-Trihydroxy-5beta-cholanic acid [extracellular]. Isocholic acid ABC bile acid transporter, encoded by ABCC2 or ABCB11 or ABCC3 or ABCC4. PMID 25210150, 26579438, 23506869.
- HCO3- [cytosol] + Isochenodeoxycholic acid; 3beta,7alpha,12alpha-Trihydroxy-5beta-cholanic acid [extracellular] → HCO3- [extracellular] + Isochenodeoxycholic acid; 3beta,7alpha,12alpha-Trihydroxy-5beta-cholanic acid [cytosol]. Isocholic acid transport via bicarbonate countertransport, encoded by SLCO1B3 or SLCO1B1 or SLC51A or SLC51B. PMID 25210150, 26579438. Closed in the default model.
- 2 Na+ [extracellular] + Isochenodeoxycholic acid; 3beta,7alpha,12alpha-Trihydroxy-5beta-cholanic acid [extracellular] → 2 Na+ [cytosol] + Isochenodeoxycholic acid; 3beta,7alpha,12alpha-Trihydroxy-5beta-cholanic acid [cytosol]. Isocholic acid transport via sodium cotransport, encoded by SLC10A1 or SLC10A2. PMID 25210150, 26579438.
- ATP [cytosol] + H2O [cytosol] + Lithocholic acid 3-sulfate [cytosol] → ADP [cytosol] + H+ [cytosol] + Pi [cytosol] + Lithocholic acid 3-sulfate [extracellular]. Lithocholic acid 3-sulfate ABC bile acid transporter, encoded by ABCC2 or ABCC3 or ABCG2 or ABCC4. PMID 19131563, 25210150. Closed in the default model.
- HCO3- [cytosol] + Lithocholic acid 3-sulfate [extracellular] → HCO3- [extracellular] + Lithocholic acid 3-sulfate [cytosol]. Lithocholic acid 3-sulfate transport via bicarbonate countertransport, encoded by SLCO1B3 or SLCO1B1. PMID 19131563. Closed in the default model.
- ATP [cytosol] + H2O [cytosol] + Taurocholic acid 3-sulfate [cytosol] → ADP [cytosol] + H+ [cytosol] + Pi [cytosol] + Taurocholic acid 3-sulfate [extracellular]. Taurocholic acid 3-sulfate ABC bile acid transporter, encoded by ABCC2 or ABCC3 or ABCG2 or ABCC4. PMID 19131563, 25210150. Closed in the default model.
- HCO3- [cytosol] + Taurocholic acid 3-sulfate [extracellular] → HCO3- [extracellular] + Taurocholic acid 3-sulfate [cytosol]. Taurocholic acid 3-sulfate transport via bicarbonate countertransport, encoded by SLCO1B3 or SLCO1B1. PMID 19131563. Closed in the default model.
- ATP [cytosol] + H2O [cytosol] + Taurochenodeoxycholic acid 3-sulfate [cytosol] → ADP [cytosol] + H+ [cytosol] + Pi [cytosol] + Taurochenodeoxycholic acid 3-sulfate [extracellular]. Taurochenodeoxycholic acid 3-sulfate ABC bile acid transporter, encoded by ABCC2 or ABCC3 or ABCG2 or ABCC4. PMID 19131563, 25210150. Closed in the default model.
- HCO3- [cytosol] + Taurochenodeoxycholic acid 3-sulfate [extracellular] → HCO3- [extracellular] + Taurochenodeoxycholic acid 3-sulfate [cytosol]. Taurochenodeoxycholic acid 3-sulfate transport via bicarbonate countertransport, encoded by SLCO1B3 or SLCO1B1. PMID 19131563. Closed in the default model.
- ATP [cytosol] + H2O [cytosol] + Taurodeoxycholic acid 3-sulfate [cytosol] → ADP [cytosol] + H+ [cytosol] + Pi [cytosol] + Taurodeoxycholic acid 3-sulfate [extracellular]. Taurodeoxycholic acid 3-sulfate ABC bile acid transporter, encoded by ABCC2 or ABCC3 or ABCG2 or ABCC4. PMID 19131563, 25210150. Closed in the default model.
- HCO3- [cytosol] + Taurodeoxycholic acid 3-sulfate [extracellular] → HCO3- [extracellular] + Taurodeoxycholic acid 3-sulfate [cytosol]. Taurodeoxycholic acid 3-sulfate transport via bicarbonate countertransport, encoded by SLCO1B3 or SLCO1B1. PMID 19131563. Closed in the default model.
- ATP [cytosol] + H2O [cytosol] + Tauroursodeoxycholic acid 3-sulfate [cytosol] → ADP [cytosol] + H+ [cytosol] + Pi [cytosol] + Tauroursodeoxycholic acid 3-sulfate [extracellular]. Tauroursodeoxycholic acid 3-sulfate ABC bile acid transporter, encoded by ABCC2 or ABCC3 or ABCG2 or ABCC4. PMID 19131563, 25210150. Closed in the default model.
- HCO3- [cytosol] + Tauroursodeoxycholic acid 3-sulfate [extracellular] → HCO3- [extracellular] + Tauroursodeoxycholic acid 3-sulfate [cytosol]. Tauroursodeoxycholic acid 3-sulfate transport via bicarbonate countertransport, encoded by SLCO1B3 or SLCO1B1. PMID 19131563. Closed in the default model.
- ATP [cytosol] + H2O [cytosol] + Ursocholic acid; 3alpha,7beta,12alpha-Trihydroxy-5beta-cholan-24-oic acid; 3alpha,7beta,12alpha-Trihydroxy-5beta-cholanic acid; 7beta-Hydroxyisocholic acid; 7-Epicholic acid [cytosol] → ADP [cytosol] + H+ [cytosol] + Pi [cytosol] + Ursocholic acid; 3alpha,7beta,12alpha-Trihydroxy-5beta-cholan-24-oic acid; 3alpha,7beta,12alpha-Trihydroxy-5beta-cholanic acid; 7beta-Hydroxyisocholic acid; 7-Epicholic acid [extracellular]. Ursocholic acid ABC bile acid transporter, encoded by ABCC2 or ABCB11 or ABCC3 or ABCC4. PMID 25210150, 26579438, 23506869.
- HCO3- [cytosol] + Ursocholic acid; 3alpha,7beta,12alpha-Trihydroxy-5beta-cholan-24-oic acid; 3alpha,7beta,12alpha-Trihydroxy-5beta-cholanic acid; 7beta-Hydroxyisocholic acid; 7-Epicholic acid [extracellular] → HCO3- [extracellular] + Ursocholic acid; 3alpha,7beta,12alpha-Trihydroxy-5beta-cholan-24-oic acid; 3alpha,7beta,12alpha-Trihydroxy-5beta-cholanic acid; 7beta-Hydroxyisocholic acid; 7-Epicholic acid [cytosol]. Ursocholic acid transport via bicarbonate countertransport, encoded by SLCO1B3 or SLCO1B1 or SLC51A or SLC51B. PMID 25210150, 26579438. Closed in the default model.
- 2 Na+ [extracellular] + Ursocholic acid; 3alpha,7beta,12alpha-Trihydroxy-5beta-cholan-24-oic acid; 3alpha,7beta,12alpha-Trihydroxy-5beta-cholanic acid; 7beta-Hydroxyisocholic acid; 7-Epicholic acid [extracellular] → 2 Na+ [cytosol] + Ursocholic acid; 3alpha,7beta,12alpha-Trihydroxy-5beta-cholan-24-oic acid; 3alpha,7beta,12alpha-Trihydroxy-5beta-cholanic acid; 7beta-Hydroxyisocholic acid; 7-Epicholic acid [cytosol]. Ursocholic acid transport via sodium cotransport, encoded by SLC10A1 or SLC10A2. PMID 25210150, 26579438.
- ATP [cytosol] + H2O [cytosol] + omega-muricholic acid [cytosol] → ADP [cytosol] + H+ [cytosol] + Pi [cytosol] + omega-muricholic acid [extracellular]. MAR10082, encoded by ABCB11 or ABCC3. PMID 17404808, 19498215.
- 2 Na+ [extracellular] + omega-muricholic acid [extracellular] → 2 Na+ [cytosol] + omega-muricholic acid [cytosol]. MAR10118, encoded by SLC10A1. PMID 17404808, 19498215.
- ATP [cytosol] + H2O [cytosol] + hyocholic acid [cytosol] → ADP [cytosol] + H+ [cytosol] + Pi [cytosol] + hyocholic acid [extracellular]. MAR10103, encoded by ABCB11 or ABCC3. PMID 17404808, 19498215.
- 2 Na+ [extracellular] + hyocholic acid [extracellular] → 2 Na+ [cytosol] + hyocholic acid [cytosol]. MAR10119, encoded by SLC10A1. PMID 17404808, 19498215.
- ATP [cytosol] + H2O [cytosol] + dehydrocholic acid [cytosol] → ADP [cytosol] + H+ [cytosol] + Pi [cytosol] + dehydrocholic acid [extracellular]. MAR10110, encoded by ABCB11 or ABCC3. PMID 17404808, 19498215.
- 2 Na+ [extracellular] + dehydrocholic acid [extracellular] → 2 Na+ [cytosol] + dehydrocholic acid [cytosol]. MAR10120, encoded by SLC10A1. PMID 17404808, 19498215.
- ATP [cytosol] + H2O [cytosol] + tauro-hyodeoxycholic acid [cytosol] → ADP [cytosol] + H+ [cytosol] + Pi [cytosol] + tauro-hyodeoxycholic acid [extracellular]. MAR10125, encoded by ABCB11 or ABCC3. PMID 17404808, 19498215.
- 2 Na+ [extracellular] + tauro-hyodeoxycholic acid [extracellular] → 2 Na+ [cytosol] + tauro-hyodeoxycholic acid [cytosol]. MAR10127, encoded by SLC10A1. PMID 17404808, 19498215.
Boundary reactions, extracellular, both ways: lathosterol.